Glyoxylate and dicarboxylate metabolism in Sarcina nov ERR1022372
Subsystem of AGORA2 Sarcina nov ERR1022372, a genome-scale metabolic model of Sarcina nov ERR1022372, version 2.01. It holds 7 reactions and 8 genes.

1. Formate Dehydrogenase (FDH), EC 1.2.1.2
   Formate + NAD+ => CO2 + NADH  (cytosol)
   Genes: ERR1022372.contigs.RAST.CDS.1791
   Rhea 15988; KEGG R00519; MetaNetX MNXR99475

2. Glyoxylate Oxidase (GLXO1)
   glyoxylate + H2O + NAD+ => 2 H+ + NADH + oxalate(2-)  (cytosol)
   Genes: ERR1022372.contigs.RAST.CDS.693
   MetaNetX MNXR100304

3. lacaldehyde reductase (S-propane-1,2-diol forming) (LCARS), EC 1.1.1.77
   H+ + (S)-lactaldehyde + NADH <=> (S)-propane-1,2-diol + NAD+  (cytosol)
   Genes: ERR1022372.contigs.RAST.CDS.1562
   Rhea 15936; KEGG R02258; MetaNetX MNXR95714

4. Phosphoglycolate Phosphatase (PGLYCP), EC 3.1.3.18
   2-phosphonatoglycolate(3-) + H2O => glycolate + phosphate  (cytosol)
   Genes: ERR1022372.contigs.RAST.CDS.906 or ERR1022372.contigs.RAST.CDS.390
   MetaNetX MNXR4193

5. L(+)-tartrate dehydratase (TARTD), EC 4.2.1.32
   L-tartrate => H2O + Oxaloacetate  (cytosol)
   Genes: ERR1022372.contigs.RAST.CDS.2596 or ERR1022372.contigs.RAST.CDS.2595
   MetaNetX MNXR8544

6. tartronate semialdehyde reductase irreversible (TRSAR)
   2-Hydroxy-3-oxopropanoate + H+ + NADH => D-glycerate + NAD+  (cytosol)
   Genes: ERR1022372.contigs.RAST.CDS.3191

7. tartronate semialdehyde reductase, NADP (TRSARry), EC 1.1.1.60
   2-Hydroxy-3-oxopropanoate + H+ + NADPH <=> D-glycerate + NADP+  (cytosol)
   Genes: ERR1022372.contigs.RAST.CDS.3191
   MetaNetX MNXR6034